One subsystem of EMBL GEMs Bacteroides coprocola DSM 17136, a genome-scale metabolic model of Bacteroides coprocola DSM 17136: 6 reactions and 4 genes.
The model file names no subsystems; reactions are grouped by the subsystem or pathway that their identifiers have in BiGG, VMH, KEGG or MetaCyc, so a group may be only a fragment of its pathway.

1. Nicotinate-mononucleotide adenylyltransferase, EC 6.3.5.1
   ATP + Deamino-NAD+ + L-Glutamine + H2O -> AMP + L-Glutamate + H+ + NAD+ + Diphosphate  (cytosol)
   Genes: ACDG22_RS12860

2. Nicotinamide ribonucleotide phosphohydrolase, EC 3.1.3.5
   H2O + NMN -> Phosphate + N Ribosylnicotinamide C11H15N2O5  (cytosol)
   Genes: WP_007564833.1 or WP_007564835.1

3. Purine nucleoside phosphorylase, EC 2.4.2.1
   Phosphate + N Ribosylnicotinamide C11H15N2O5 <-> H+ + Nicotinamide + Alpha-D-Ribose 1-phosphate  (cytosol)
   Genes: ACDG22_RS04480

4. Nucleotide phosphatase, EC 2.4.2.1
   H+ + Nicotinate + Alpha-D-Ribose 1-phosphate -> Phosphate + Nicotinate D-ribonucleoside  (cytosol)
   Genes: ACDG22_RS04480

5. Nicotinate D-ribonucleotide synthase (ATP), EC 2.7.1.173
   ATP + Nicotinate D-ribonucleoside -> ADP + H+ + Nicotinate D-ribonucleotide  (cytosol)
   Genes: WP_007564833.1

6. 5'-nucleotidase, EC 3.1.3.5
   H2O + Nicotinate D-ribonucleotide -> Phosphate + Nicotinate D-ribonucleoside  (cytosol)
   Genes: WP_007564835.1

Subsystem: NAD Metabolism